One subsystem of Dialister_succinatiphilus (ChildrenGutMicrobialGEMs), a genome-scale metabolic model of Dialister succinatiphilus: 9 reactions.

1. 5-amino-6-(5-phosphoribitylamino)uracil:NADP+ 1'-oxidoreductase, EC 1.1.1.193
   NADP + 5-Amino-6--5-phosphoribitylaminouracil <-> H+ + NADPH + 5-Amino-6--5-phosphoribosylaminouracil  (cyrosol)

2. GTP 7,8-8,9-dihydrolase (pyrophosphate-forming), EC 3.5.4.25
   3 H2O + GTP -> PPi + H+ + Formate + 2,5-Diamino-6-(5'-phosphoribosylamino)-4-pyrimidineone  (cyrosol)

3. 2,5-Diamino-6-hydroxy-4-(5-phosphoribosylamino)-pyrimidine, EC 3.5.4.26
   H+ + H2O + 2,5-Diamino-6-(5'-phosphoribosylamino)-4-pyrimidineone -> NH3 + 5-Amino-6--5-phosphoribosylaminouracil  (cyrosol)

4. 3,4-Dihydroxy-2-butanone 4-phosphate synthase, EC 4.1.99.12
   D-Ribulose5-phosphate -> H+ + Formate + 3-4-dihydroxy-2-butanone4-phosphate  (cyrosol)

5. 6,7-Dimethyl-8-(1-D-ribityl)lumazine:6,7-dimethyl-8-(1-D-ribityl), EC 2.5.1.78
   4--1-D-Ribitylamino-5-aminouracil + 3-4-dihydroxy-2-butanone4-phosphate <-> H+ + 2 H2O + Phosphate + 6-7-Dimethyl-8--1-D-ribityllumazine  (cyrosol)

6. 6,7-Dimethyl-8-(1-D-ribityl)lumazine:6,7-dimethyl-8-(1-D-ribityl), EC 2.5.1.9
   2 6-7-Dimethyl-8--1-D-ribityllumazine -> 4--1-D-Ribitylamino-5-aminouracil + Riboflavin  (cyrosol)

7. ATP:riboflavin 5'-phosphotransferase, EC 2.7.1.26
   ATP + Riboflavin <-> ADP + FMN  (cyrosol)

8. ATP:FMN adenylyltransferase, EC 2.7.7.2
   ATP + FMN -> PPi + FAD  (cyrosol)

9. pyrimidine phosphatase, EC 3.1.3.-
   H2O + 5-Amino-6--5-phosphoribitylaminouracil -> H+ + Phosphate + 4--1-D-Ribitylamino-5-aminouracil  (cyrosol)
   Genes: unknown gene

Subsystem: Riboflavin metabolism